One subsystem of iCEL1314 (WalhoutLab/eFPA), a genome-scale metabolic model of an organism or community that the file does not name: 9 reactions and 82 genes.

1. RMC0006, EC 1.6.5.3, 1.6.99.3
   NADH [mitochondrion] + 5 H+ [mitochondrion] + Ubiquinone [mitochondrion] => 4 H+ [cytosol] + NAD+ [mitochondrion] + Ubiquinol [mitochondrion]
   Genes: (nduo-1 and nduo-2 and nduo-3 and nduo-4 and nduo-5 and nduo-6 and ndfl-4) and (F53F4.10 and (gas-1 or nduf-2.2) and nuo-2 and nuo-1 and nuo-5 and nduf-7 and T20H4.5 and lpd-5 and nduf-5 and nduf-6) and (F31D4.9 and Y63D3A.7 and C33A12.1 and nuo-3 and F45H10.3 and Y54F10AM.5 and Y53G8AL.2 and nuo-4 and (F37C12.3 or Y56A3A.19) and C34B2.8) and (F44G4.2 and C18E9.4 and nuo-6 and C25H3.9 and ZK809.3 and D2030.4 and Y51H1A.3 and C16A3.5 and F59C6.5 and Y71H2AM.4 and F42G8.10)

2. RMC0004, EC 3.6.3.14
   4 H+ [cytosol] + ADP [mitochondrion] + Phosphate [mitochondrion] => H2O [mitochondrion] + 3 H+ [mitochondrion] + ATP [mitochondrion]
   Genes: (H28O16.1 or T26E3.7) and atp-2 and Y69A2AR.18 and F58F12.1 and (hpo-18 or R05D3.6 or ZC262.5) and atp-3 and atp-6 and (asb-2 or asb-1) and Y82E9BR.3 and atp-5 and R04F11.2 and R53.4 and (asg-2 or asg-1)

3. RMC0005, EC 3.6.3.14
   3 H+ [cytosol] + ADP [mitochondrion] + Phosphate [mitochondrion] => H2O [mitochondrion] + 2 H+ [mitochondrion] + ATP [mitochondrion]
   Genes: (H28O16.1 or T26E3.7) and atp-2 and Y69A2AR.18 and F58F12.1 and (hpo-18 or R05D3.6 or ZC262.5) and atp-3 and atp-6 and (asb-2 or asb-1) and Y82E9BR.3 and atp-5 and R04F11.2 and R53.4 and (asg-2 or asg-1)

4. RMC0007, EC 1.6.5.3, 1.6.99.3
   H+ [cytosol] + NADH [mitochondrion] + Ubiquinone [mitochondrion] => NAD+ [mitochondrion] + Ubiquinol [mitochondrion]
   Genes: (nduo-1 and nduo-2 and nduo-3 and nduo-4 and nduo-5 and nduo-6 and ndfl-4) and (F53F4.10 and (gas-1 or nduf-2.2) and nuo-2 and nuo-1 and nuo-5 and nduf-7 and T20H4.5 and lpd-5 and nduf-5 and nduf-6) and (F31D4.9 and Y63D3A.7 and C33A12.1 and nuo-3 and F45H10.3 and Y54F10AM.5 and Y53G8AL.2 and nuo-4 and (F37C12.3 or Y56A3A.19) and C34B2.8) and (F44G4.2 and C18E9.4 and nuo-6 and C25H3.9 and ZK809.3 and D2030.4 and Y51H1A.3 and C16A3.5 and F59C6.5 and Y71H2AM.4 and F42G8.10)

5. RMC0008, EC 1.6.5.3, 1.6.99.3
   NADH + H+ + Ubiquinone => NAD+ + Ubiquinol  (mitochondrion)
   Genes: (nduo-1 and nduo-2 and nduo-3 and nduo-4 and nduo-5 and nduo-6 and ndfl-4) and (F53F4.10 and (gas-1 or nduf-2.2) and nuo-2 and nuo-1 and nuo-5 and nduf-7 and T20H4.5 and lpd-5 and nduf-5 and nduf-6) and (F31D4.9 and Y63D3A.7 and C33A12.1 and nuo-3 and F45H10.3 and Y54F10AM.5 and Y53G8AL.2 and nuo-4 and (F37C12.3 or Y56A3A.19) and C34B2.8) and (F44G4.2 and C18E9.4 and nuo-6 and C25H3.9 and ZK809.3 and D2030.4 and Y51H1A.3 and C16A3.5 and F59C6.5 and Y71H2AM.4 and F42G8.10)

6. RMC0184, EC 1.6.5.3, 1.6.99.3
   NADH [mitochondrion] + 5 H+ [mitochondrion] + Rhodoquinone-9 [mitochondrion] => 4 H+ [cytosol] + NAD+ [mitochondrion] + Rhodoquinonol-9 [mitochondrion]
   Genes: (nduo-1 and nduo-2 and nduo-3 and nduo-4 and nduo-5 and nduo-6 and ndfl-4) and (F53F4.10 and (gas-1 or nduf-2.2) and nuo-2 and nuo-1 and nuo-5 and nduf-7 and T20H4.5 and lpd-5 and nduf-5 and nduf-6) and (F31D4.9 and Y63D3A.7 and C33A12.1 and nuo-3 and F45H10.3 and Y54F10AM.5 and Y53G8AL.2 and nuo-4 and (F37C12.3 or Y56A3A.19) and C34B2.8) and (F44G4.2 and C18E9.4 and nuo-6 and C25H3.9 and ZK809.3 and D2030.4 and Y51H1A.3 and C16A3.5 and F59C6.5 and Y71H2AM.4 and F42G8.10)

7. RMC0187
   H+ [cytosol] => H+ [mitochondrion]
   Genes: ucp-4

8. RM02161, EC 1.10.2.2
   2 H+ [mitochondrion] + Ubiquinol [mitochondrion] + 2 Ferricytochrome c [mitochondrion] <=> 4 H+ [cytosol] + Ubiquinone [mitochondrion] + 2 Ferrocytochrome C [mitochondrion]
   Genes: isp-1 and ctb-1 and cyc-1 and (ucr-2.3 or ucr-2.1 or ucr-2.2) and T27E9.2 and T02H6.11 and (F45H10.2 or R07E4.3) and ucr-11 and (cyc-2.1 or cyc-2.2)

9. RM00081, EC 1.9.3.1
   8 H+ [mitochondrion] + 4 Ferrocytochrome C [mitochondrion] + O2 [mitochondrion] => 4 H+ [cytosol] + 2 H2O [mitochondrion] + 4 Ferricytochrome c [mitochondrion]
   Genes: (ctc-1 and ctc-2 and ctc-3) and cco-1 and cco-2 and tag-174 and Y71H2AM.5 and F29C4.2 and F26E4.6 and W09C5.8 and (cyc-2.1 or cyc-2.2)

Genes: nduo-1, nduo-2, nduo-3, nduo-4, nduo-5, nduo-6, ndfl-4, F53F4.10, gas-1, nduf-2.2, nuo-2, nuo-1, nuo-5, nduf-7, T20H4.5, lpd-5, nduf-5, nduf-6, F31D4.9, Y63D3A.7, C33A12.1, nuo-3, F45H10.3, Y54F10AM.5, Y53G8AL.2, nuo-4, F37C12.3, Y56A3A.19, C34B2.8, F44G4.2, C18E9.4, nuo-6, C25H3.9, ZK809.3, D2030.4, Y51H1A.3, C16A3.5, F59C6.5, Y71H2AM.4, F42G8.10, isp-1, ctb-1, cyc-1, ucr-2.3, ucr-2.1, ucr-2.2, T27E9.2, T02H6.11, F45H10.2, R07E4.3, ucr-11, cyc-2.1, cyc-2.2, ctc-1, ctc-2, ctc-3, cco-1, cco-2, tag-174, Y71H2AM.5, F29C4.2, F26E4.6, W09C5.8, H28O16.1, T26E3.7, atp-2, Y69A2AR.18, F58F12.1, hpo-18, R05D3.6, ZC262.5, atp-3, atp-6, asb-2, asb-1, Y82E9BR.3, atp-5, R04F11.2, R53.4, asg-2, asg-1, ucp-4

Subsystem: Oxidative phosphorylation